# Inositol phosphate metabolism - Bacillus sp. WR11
KEGG pathway bawr00562
Organism: Bacillus sp. WR11 (Prokaryotes > Bacteria > Bacilli > Bacillus)
The steps and any description are KEGG's general ones. This genome's genes are matched to them by orthology.
Only part of this genome's gene assignments is listed here.
Class: Metabolism > Carbohydrate metabolism

[Reactions]
- myo-Inositol <=> 2,4,6/3,5-Pentahydroxycyclohexanone. myo-Inositol + NAD+ <=> 2,4,6/3,5-Pentahydroxycyclohexanone + NADH + H+ (R01183, EC 1.1.1.18). Catalysed by myo-inositol 2-dehydrogenase / D-chiro-inositol 1-dehydrogenase: iolG (D9C22_14860).
- 2-Deoxy-5-keto-D-gluconic acid => 2-Deoxy-5-keto-D-gluconic acid 6-phosphate. 2-Deoxy-5-keto-D-gluconic acid + ATP <=> 2-Deoxy-5-keto-D-gluconic acid 6-phosphate + ADP (R05661, EC 2.7.1.92). Catalysed by 5-dehydro-2-deoxygluconokinase: iolC (D9C22_21345).
- 2-Deoxy-5-keto-D-gluconic acid 6-phosphate => Glycerone phosphate + 3-Oxopropanoate. 2-Deoxy-5-keto-D-gluconic acid 6-phosphate <=> 3-Oxopropanoate + Glycerone phosphate (R05378, EC 4.1.2.29). Catalysed by 6-phospho-5-dehydro-2-deoxy-D-gluconate aldolase: fba (D9C22_21310).
- 3-Oxopropanoate => Acetyl-CoA. 3-Oxopropanoate + CoA + NAD+ <=> Acetyl-CoA + CO2 + NADH + H+ (R00705, EC 1.2.1.18, 1.2.1.27). Catalysed by malonate-semialdehyde dehydrogenase (acetylating) / methylmalonate-semialdehyde dehydrogenase: mmsA (D9C22_21355).
- 3-Oxopropanoate => Acetyl-CoA. 3-Oxopropanoate + CoA + NADP+ <=> Acetyl-CoA + CO2 + NADPH + H+ (R00706, EC 1.2.1.18). Catalysed by malonate-semialdehyde dehydrogenase (acetylating) / methylmalonate-semialdehyde dehydrogenase: mmsA.
- 1D-chiro-Inositol <=> 1-Keto-D-chiro-inositol. 1D-chiro-Inositol + NAD+ <=> 1-Keto-D-chiro-inositol + NADH + H+ (R09951, EC 1.1.1.369). Catalysed by myo-inositol 2-dehydrogenase / D-chiro-inositol 1-dehydrogenase: iolG.
